Nitrogen metabolism;Histidine metabolism in Chlamydomonas reinhardtii
Subsystem of iCre1355_auto (FarukEfe/McMasterU-iGEM-2025-Modelling), a genome-scale metabolic model of Chlamydomonas reinhardtii. It holds 4 reactions.

1. histidase
   L-Histidine => Urocanate + Ammonium  (cytosol)

2. urocanase, EC 4.2.1.49
   Urocanate + H2O => 4-Imidazolone-5-propanoate + H+  (cytosol)

3. 4-oxoglutaramate generation (non-enzymatic)
   4-Imidazolone-5-propanoate + 2 NAD+ + 3 H2O + H+ => 4-oxoglutaramate + Formate + Ammonium + 2 NADH  (cytosol)

4. Hydrolysis (non-enzymatic)
   4-oxoglutaramate + H2O => 2-Oxoglutarate + Ammonium  (cytosol)